Pathway: Phosphotransferase system (PTS) - Rhodococcus sp. JVH1
KEGG pathway rhoj02060
Organism: Rhodococcus sp. JVH1 (Prokaryotes > Bacteria > Actinomycetota > Rhodococcus)
Derived from the reference map by orthology, which does not show that the pathway is active here.
Only part of this genome's gene assignments is listed here.
Class: Environmental Information Processing > Membrane transport

Interactions and regulation (reference wiring, genes placed by orthology)
* D-Glucose is linked to JVH1_29580 [crr] (relation type not given).
* JVH1_29580 [crr] is linked to D-Glucose 6-phosphate (relation type not given).
* pfkB is linked to beta-D-Fructose 1,6-bisphosphate (relation type not given).
* N-Acetyl-D-glucosamine is linked to JVH1_29590 [nagE] (relation type not given).
* JVH1_29590 [nagE] is linked to N-Acetyl-D-glucosamine 6-phosphate (relation type not given).
* Maltose/D-Glucose is linked to JVH1_29580 [crr] (relation type not given).
* JVH1_29580 [crr] is linked to Maltose 6'-phosphate/D-Glucose 6-phosphate (relation type not given).
* Arbutin/Salicin/Cellobiose is linked to JVH1_29580 [crr] (relation type not given).
* JVH1_29580 [crr] is linked to Arbutin 6-phosphate/Salicin 6-phosphate/6-Phospho-beta-D-glucosyl-(1,4)-D-glucose (relation type not given).
* alpha,alpha-Trehalose is linked to JVH1_29580 [crr] (relation type not given).
* JVH1_29580 [crr] is linked to alpha,alpha'-Trehalose 6-phosphate (relation type not given).
* N-Acetylmuramate is linked to JVH1_29580 [crr] (relation type not given).
* JVH1_29580 [crr] is linked to N-Acetylmuramic acid 6-phosphate (relation type not given).

Genes
* pfkB (JVH1_02085): 1-phosphofructokinase [K00882; EC 2.7.1.56]
* JVH1_02090: fructose PTS system EIIBC or EIIC component [K02770; EC 2.7.1.202]
* JVH1_29580: sugar PTS system EIIA component [K02777; EC 2.7.1.-]
* JVH1_29590: N-acetylglucosamine PTS system EIICBA or EIICB component [K02804; EC 2.7.1.193]
* ptsP (JVH1_02075): phosphoenolpyruvate-protein phosphotransferase (PTS system enzyme I) [K08483; EC 2.7.3.9]
* ptsP (JVH1_29600): phosphoenolpyruvate-protein phosphotransferase (PTS system enzyme I) [K08483; EC 2.7.3.9]
